AGORA 1.03 Fusobacterium nucleatum subsp. animalis D11: Heme synthesis
Organism: Fusobacterium nucleatum subsp. animalis D11
5 reactions and 5 genes.

1. Coproporphyrinogen Oxidase (O2 Required), EC 1.3.3.3
   Coproporphyrinogen III + 2 H+ + O2 → 2 CO2 + 2 H2O + Protoporphyrinogen IX  (cytosol)
   Genes: 556264.3.peg.459

2. glutamate-1-semialdehyde aminotransferase, EC 5.4.3.8
   L-Glutamate 1-semialdehyde ⇌ 5-Amino-4-oxopentanoate  (cytosol)
   Genes: 556264.3.peg.364

3. Porphobilinogen Synthase, EC 4.2.1.24
   2 5-Amino-4-oxopentanoate → 2 H2O + H+ + Porphobilinogen  (cytosol)
   Genes: 556264.3.peg.288

4. Hydroxymethylbilane Synthase, EC 2.5.1.61, 4.3.1.8
   H2O + 4 Porphobilinogen → Hydroxymethylbilane + 4 Ammonium  (cytosol)
   Genes: 556264.3.peg.51

5. Uroporphyrinogen-Iii Synthase, EC 4.2.1.75
   Hydroxymethylbilane → H2O + Uroporphyrinogen III  (cytosol)
   Genes: 556264.3.peg.50

Genes: 556264.3.peg.459, 556264.3.peg.364, 556264.3.peg.51, 556264.3.peg.288, 556264.3.peg.50